One subsystem of Halo_GEM_v1.2 (Halo-GEM), a genome-scale metabolic model of an organism that the file does not name: 3 reactions and 3 genes.

1. dimethylallyl diphosphate pyrophosphatase
   H2O + Dimethylallyl diphosphate → prenyl phosphate + H+ + phosphate  (cytosol)
   Genes: TD01GL002419

2. flavin prenyltransferase;FMN prenyltransferase, EC 2.5.1.129
   prenyl phosphate + Reduced FMN → prenylated FMNH2 + phosphate  (cytosol)
   Genes: TD01GL001554

3. isopentenol kinase
   ATP + prenol → ADP + prenyl phosphate + H+  (cytosol)
   Genes: TD01GL000221

Subsystem: prenylated FMNH2 biosynthesis